Transport, Inner Membrane in Lactobacillus paracasei subsp paracasei JCM 8130
Subsystem of EMBL GEMs Lactobacillus paracasei subsp paracasei JCM 8130, a genome-scale metabolic model of Lactobacillus paracasei subsp paracasei JCM 8130. It holds 65 reactions and 32 genes.
The model file names no subsystems; reactions are grouped by the subsystem or pathway that their identifiers have in BiGG, VMH, KEGG or MetaCyc, so a group may be only a fragment of its pathway.

reaction | equation | compartment | EC | gene rule | PMID
12DGR141tipp: 1,2 diacylglycerol transport via flipping (periplasm to cytoplasm, n-C14:1) | 1,2-Diacyl-sn-glycerol (ditetradec-7-enoyl, n-C14:1) [periplasm] → 1,2-Diacyl-sn-glycerol (ditetradec-7-enoyl, n-C14:1) [cytosol] | several | - | - | -
2AGPA120tipp: 2-Acyl-sn-glycero-3-phosphatidate (n-C12:0) transporter via facilitated diffusion (periplasm) | 2-dodecanoyl-sn-glycerol 3-phosphate [periplasm] → 2-dodecanoyl-sn-glycerol 3-phosphate [cytosol] | several | - | - | -
2AGPA140tipp: 2-Acyl-sn-glycero-3-phosphatidate (n-C14:0) transporter via facilitated diffusion (periplasm) | 2-tetradecanoyl-sn-glycerol 3-phosphate [periplasm] → 2-tetradecanoyl-sn-glycerol 3-phosphate [cytosol] | several | - | - | -
2AGPA160tipp: 2-Acyl-sn-glycero-3-phosphatidate (n-C16:0) transporter via facilitated diffusion (periplasm) | 2-hexadecanoyl-sn-glycerol 3-phosphate [periplasm] → 2-hexadecanoyl-sn-glycerol 3-phosphate [cytosol] | several | - | - | -
2AGPA161tipp: 2-Acyl-sn-glycero-3-phosphatidate (n-C16:1) transporter via facilitated diffusion (periplasm) | 2-hexadec-9-enoyl-sn-glycerol 3-phosphate [periplasm] → 2-hexadec-9-enoyl-sn-glycerol 3-phosphate [cytosol] | several | - | - | -
2AGPA180tipp: 2-Acyl-sn-glycero-3-phosphatidate (n-C18:0) transporter via facilitated diffusion (periplasm) | 2-octadecanoyl-sn-glycerol 3-phosphate [periplasm] → 2-octadecanoyl-sn-glycerol 3-phosphate [cytosol] | several | - | - | -
2AGPA181tipp: 2-Acyl-sn-glycero-3-phosphatidate (n-C18:1) transporter via facilitated diffusion (periplasm) | 2-octadec-11-enoyl-sn-glycerol 3-phosphate [periplasm] → 2-octadec-11-enoyl-sn-glycerol 3-phosphate [cytosol] | several | - | - | -
2AGPE120tipp: 2-Acyl-sn-glycero-3-phosphoethanolamine (n-C12:0) transporter via facilitated diffusion (periplasm) | 2-Acyl-sn-glycero-3-phosphoethanolamine (n-C12:0) [periplasm] → 2-Acyl-sn-glycero-3-phosphoethanolamine (n-C12:0) [cytosol] | several | - | - | -
2AGPE140tipp: 2-Acyl-sn-glycero-3-phosphoethanolamine (n-C14:0) transporter via facilitated diffusion (periplasm) | 2-Acyl-sn-glycero-3-phosphoethanolamine (n-C14:0) [periplasm] → 2-Acyl-sn-glycero-3-phosphoethanolamine (n-C14:0) [cytosol] | several | - | - | -
2AGPE141tipp: 2-Acyl-sn-glycero-3-phosphoethanolamine (n-C14:1) transporter via facilitated diffusion (periplasm) | 2-Acyl-sn-glycero-3-phosphoethanolamine (n-C14:1) [periplasm] → 2-Acyl-sn-glycero-3-phosphoethanolamine (n-C14:1) [cytosol] | several | - | - | -
2AGPE160tipp: 2-Acyl-sn-glycero-3-phosphoethanolamine (n-C16:0) transporter via facilitated diffusion (periplasm) | 2-Acyl-sn-glycero-3-phosphoethanolamine (n-C16:0) [periplasm] → 2-Acyl-sn-glycero-3-phosphoethanolamine (n-C16:0) [cytosol] | several | - | - | -
2AGPE180tipp: 2-Acyl-sn-glycero-3-phosphoethanolamine (n-C18:0) transporter via facilitated diffusion (periplasm) | 2-Acyl-sn-glycero-3-phosphoethanolamine (n-C18:0) [periplasm] → 2-Acyl-sn-glycero-3-phosphoethanolamine (n-C18:0) [cytosol] | several | - | - | -
2AGPE181tipp: 2-Acyl-sn-glycero-3-phosphoethanolamine (n-C18:1) transporter via facilitated diffusion (periplasm) | 2-Acyl-sn-glycero-3-phosphoethanolamine (n-C18:1) [periplasm] → 2-Acyl-sn-glycero-3-phosphoethanolamine (n-C18:1) [cytosol] | several | - | - | -
3_4DHBZ1t_pp: 3,4DHBZ1t LPAREN pp RPAREN | H+ [periplasm] + 3,4-Dihydroxybenzoate [periplasm] ⇌ H+ [cytosol] + 3,4-Dihydroxybenzoate [cytosol] | several | - | - | -
3OXOADPt_pp: 3OXOADPt LPAREN pp RPAREN | H+ [periplasm] + 3-Oxoadipate [periplasm] ⇌ H+ [cytosol] + 3-Oxoadipate [cytosol] | several | - | - | -
4HOXPACt2pp: 4 hydroxyphenylacetate transport in via proton symport periplasm | H+ [periplasm] + 4-Hydroxyphenylacetate [periplasm] → H+ [cytosol] + 4-Hydroxyphenylacetate [cytosol] | several | - | WP_003566099.1 | -
ACMUMptspp: N-acetylmuramate transport via PEP:Pyr PTS (periplasm) | Phosphoenolpyruvate [cytosol] + N-Acetylmuramate [periplasm] → N-acetylmuramate 6-phosphate [cytosol] + Pyruvate [cytosol] | several | - | - | -
ADEt2rpp: Adenine transport via proton symport (reversible) (periplasm) | Adenine [periplasm] + H+ [periplasm] ⇌ Adenine [cytosol] + H+ [cytosol] | several | - | WP_003562776.1 | -
AKGt2rpp: 2-oxoglutarate reversible transport via symport (periplasm) | 2-Oxoglutarate [periplasm] + H+ [periplasm] ⇌ 2-Oxoglutarate [cytosol] + H+ [cytosol] | several | - | WP_003661551.1 | -
ALAt2pp: L-alanine transport in via proton symport (periplasm) | L-Alanine [periplasm] + H+ [periplasm] → L-Alanine [cytosol] + H+ [cytosol] | several | - | WP_016365819.1 | -
ASCBptspp: L-ascorbate transport via PEP:Pyr PTS (periplasm) | Phosphoenolpyruvate [cytosol] + L-Ascorbate [periplasm] → L-ascorbate-6-phosphate [cytosol] + Pyruvate [cytosol] | several | - | - | -
BALAt2pp: Beta-alanine transport in via proton symport (periplasm) | Beta-Alanine [periplasm] + H+ [periplasm] → Beta-Alanine [cytosol] + H+ [cytosol] | several | - | WP_016365819.1 | -
CA2abcpp: Calcium transport via ABC system (periplasm) | ATP [cytosol] + H2O [cytosol] + Calcium [periplasm] → ADP [cytosol] + Calcium [cytosol] + H+ [cytosol] + Phosphate [cytosol] | several | 3.6.3.8 | WP_003603333.1 or WP_003662146.1 | -
CELBpts: Cellobiose transport via PEPPyr PTS | Phosphoenolpyruvate [cytosol] + Cellobiose [extracellular space] → Pyruvate [cytosol] + 6pgg c [cytosol] | several | - | (WP_003565999.1 and WP_003566007.1 and WP_003566041.1) or (WP_003565999.1 and WP_003566007.1 and WP_003566041.1 and WP_003568216.1 and WP_003577029.1) | -
CRNt2rpp: L-carnitine outward transport (H+ antiport) | L-Carnitine [periplasm] + H+ [periplasm] ⇌ L-Carnitine [cytosol] + H+ [cytosol] | several | - | - | -
CRNt7pp: Carnitine/butyrobetaine antiporter (periplasm) | Gamma-butyrobetaine [cytosol] + L-Carnitine [periplasm] → L-Carnitine [cytosol] + Gamma-butyrobetaine [periplasm] | several | - | - | -
DALAt2pp: D-alanine transport in via proton symport (periplasm) | D-Alanine [periplasm] + H+ [periplasm] → D-Alanine [cytosol] + H+ [cytosol] | several | - | WP_016365819.1 | -
DARBt3ipp: D-arabinose transport via proton antiport (periplasm) | H+ [periplasm] + D Arabinose [cytosol] → H+ [cytosol] + D Arabinose [periplasm] | several | - | WP_003662959.1 | -
DSERt2pp: D-serine transport in via proton symport (periplasm) | H+ [periplasm] + D-Serine [periplasm] → H+ [cytosol] + D-Serine [cytosol] | several | - | WP_016365819.1 | -
FEENTERtpp: Enterochelin transport (secretion) | Enterochelin [cytosol] + H+ [periplasm] → H+ [cytosol] + Enterochelin [periplasm] | several | - | WP_003565453.1 | -
GLCURt2rpp: D-glucuronate transport via proton symport, reversible (periplasm) | D-Glucuronate [periplasm] + H+ [periplasm] ⇌ D-Glucuronate [cytosol] + H+ [cytosol] | several | - | WP_003567005.1 | -
GLYt2pp: Glycine transport in via proton symport (periplasm) | Glycine [periplasm] + H+ [periplasm] → Glycine [cytosol] + H+ [cytosol] | several | - | WP_016365819.1 | -
H2Otpp: H2O transport via diffusion (periplasm) | H2O [periplasm] ⇌ H2O [cytosol] | several | - | none (spontaneous) | -
HCINNMt2rpp: 3-hydroxycinnamic acid transport via proton symport, reversible (periplasm) | 3-hydroxycinnamic acid [periplasm] + H+ [periplasm] ⇌ 3-hydroxycinnamic acid [cytosol] + H+ [cytosol] | several | - | WP_003661841.1 | -
HPPPNt2rpp: 3-(3-hydroxyphenyl)propionate transport via proton symport, reversible (periplasm) | 3-(3-hydroxy-phenyl)propionate [periplasm] + H+ [periplasm] ⇌ 3-(3-hydroxy-phenyl)propionate [cytosol] + H+ [cytosol] | several | - | WP_003661841.1 | -
ICITt_kt: ICITt kt | H+ [periplasm] + Isocitrate [periplasm] ⇌ H+ [cytosol] + Isocitrate [cytosol] | several | - | WP_003579853.1 | -
ISETACabcpp: Isethionate transport via ABC system (periplasm) | ATP [cytosol] + H2O [cytosol] + Isethionic acid [periplasm] → ADP [cytosol] + H+ [cytosol] + Isethionic acid [cytosol] + Phosphate [cytosol] | several | - | WP_003567455.1 and WP_003661692.1 and WP_016383785.1 | -
LYSt2pp: L-lysine transport in via proton symport (periplasm) | H+ [periplasm] + L-Lysine [periplasm] → H+ [cytosol] + L-Lysine [cytosol] | several | - | WP_003573317.1 | -
NH4t4pp: Ammonium transport out via K+ antiport (periplasm) | Potassium [cytosol] + Ammonium [periplasm] → Ammonium [cytosol] + Potassium [periplasm] | several | - | - | -
PA120abcpp: Phosphatidate transport via ABC system (n-C12:0, periplasm) | ATP [cytosol] + H2O [cytosol] + 1,2-didodecanoyl-sn-glycerol 3-phosphate [cytosol] → ADP [cytosol] + H+ [cytosol] + Phosphate [cytosol] + 1,2-didodecanoyl-sn-glycerol 3-phosphate [periplasm] | several | - | WP_003564926.1 or WP_003662794.1 | -
PA140abcpp: Phosphatidate transport via ABC system (n-C14:0, periplasm) | ATP [cytosol] + H2O [cytosol] + 1,2-ditetradecanoyl-sn-glycerol 3-phosphate [cytosol] → ADP [cytosol] + H+ [cytosol] + Phosphate [cytosol] + 1,2-ditetradecanoyl-sn-glycerol 3-phosphate [periplasm] | several | - | WP_003564926.1 or WP_003662794.1 | -
PA141abcpp: Phosphatidate transport via ABC system (n-C14:1, periplasm) | ATP [cytosol] + H2O [cytosol] + 1,2-ditetradec-7-enoyl-sn-glycerol 3-phosphate [cytosol] → ADP [cytosol] + H+ [cytosol] + Phosphate [cytosol] + 1,2-ditetradec-7-enoyl-sn-glycerol 3-phosphate [periplasm] | several | - | WP_003564926.1 or WP_003662794.1 | -
PA160abcpp: Phosphatidate transport via ABC system (n-C16:0, periplasm) | ATP [cytosol] + H2O [cytosol] + 1,2-dihexadecanoyl-sn-glycerol 3-phosphate [cytosol] → ADP [cytosol] + H+ [cytosol] + Phosphate [cytosol] + 1,2-dihexadecanoyl-sn-glycerol 3-phosphate [periplasm] | several | - | WP_003564926.1 or WP_003662794.1 | -
PA161abcpp: Phosphatidate transport via ABC system (n-C16:1, periplasm) | ATP [cytosol] + H2O [cytosol] + 1,2-dihexadec-9-enoyl-sn-glycerol 3-phosphate [cytosol] → ADP [cytosol] + H+ [cytosol] + Phosphate [cytosol] + 1,2-dihexadec-9-enoyl-sn-glycerol 3-phosphate [periplasm] | several | - | WP_003564926.1 or WP_003662794.1 | -
PA180abcpp: Phosphatidate transport via ABC system (n-C18:0, periplasm) | ATP [cytosol] + H2O [cytosol] + 1,2-dioctadecanoyl-sn-glycerol 3-phosphate [cytosol] → ADP [cytosol] + H+ [cytosol] + Phosphate [cytosol] + 1,2-dioctadecanoyl-sn-glycerol 3-phosphate [periplasm] | several | - | WP_003564926.1 or WP_003662794.1 | -
PA181abcpp: Phosphatidate transport via ABC system (n-C18:1, periplasm) | ATP [cytosol] + H2O [cytosol] + 1,2-dioctadec-11-enoyl-sn-glycerol 3-phosphate [cytosol] → ADP [cytosol] + H+ [cytosol] + Phosphate [cytosol] + 1,2-dioctadec-11-enoyl-sn-glycerol 3-phosphate [periplasm] | several | - | WP_003564926.1 or WP_003662794.1 | -
PE120abcpp: Phosphatidylethanolamine transport via ABC system (n-C12:0, periplasm) | ATP [cytosol] + H2O [cytosol] + Phosphatidylethanolamine (didodecanoyl, n-C12:0) [cytosol] → ADP [cytosol] + H+ [cytosol] + Phosphate [cytosol] + Phosphatidylethanolamine (didodecanoyl, n-C12:0) [periplasm] | several | - | WP_003564926.1 or WP_003662791.1 or WP_003662794.1 | -
PE140abcpp: Phosphatidylethanolamine transport via ABC system (n-C14:0, periplasm) | ATP [cytosol] + H2O [cytosol] + Phosphatidylethanolamine (ditetradecanoyl, n-C14:0) [cytosol] → ADP [cytosol] + H+ [cytosol] + Phosphate [cytosol] + Phosphatidylethanolamine (ditetradecanoyl, n-C14:0) [periplasm] | several | - | WP_003564926.1 or WP_003662794.1 | -
PE141abcpp: Phosphatidylethanolamine transport via ABC system (n-C14:1, periplasm) | ATP [cytosol] + H2O [cytosol] + Phosphatidylethanolamine (ditetradec-7-enoyl, n-C14:1) [cytosol] → ADP [cytosol] + H+ [cytosol] + Phosphate [cytosol] + Phosphatidylethanolamine (ditetradec-7-enoyl, n-C14:1) [periplasm] | several | - | WP_003564926.1 or WP_003662794.1 | -
PE160abcpp: Phosphatidylethanolamine transport via ABC system (n-C16:0, periplasm) | ATP [cytosol] + H2O [cytosol] + Phosphatidylethanolamine (dihexadecanoyl, n-C16:0) [cytosol] → ADP [cytosol] + H+ [cytosol] + Phosphate [cytosol] + Phosphatidylethanolamine (dihexadecanoyl, n-C16:0) [periplasm] | several | - | WP_003564926.1 or WP_003662791.1 or WP_003662794.1 | -
PE180abcpp: Phosphatidylethanolamine transport via ABC system (n-C18:0, periplasm) | ATP [cytosol] + H2O [cytosol] + Phosphatidylethanolamine (dioctadecanoyl, n-C18:0) [cytosol] → ADP [cytosol] + H+ [cytosol] + Phosphate [cytosol] + Phosphatidylethanolamine (dioctadecanoyl, n-C18:0) [periplasm] | several | - | WP_003564926.1 or WP_003662791.1 or WP_003662794.1 | -
PE181abcpp: Phosphatidylethanolamine transport via ABC system (n-C18:1, periplasm) | ATP [cytosol] + H2O [cytosol] + Phosphatidylethanolamine (dioctadec-11-enoyl, n-C18:1) [cytosol] → ADP [cytosol] + H+ [cytosol] + Phosphate [cytosol] + Phosphatidylethanolamine (dioctadec-11-enoyl, n-C18:1) [periplasm] | several | - | WP_003564926.1 or WP_003662791.1 or WP_003662794.1 | -
PTRCt2pp: Putrescine transport in via proton symport | H+ [periplasm] + Putrescine [periplasm] → H+ [cytosol] + Putrescine [cytosol] | several | - | WP_003661596.1 | -
QUIN2tpp: Quinate transport (periplasm) | Quinate [periplasm] ⇌ Quinate [cytosol] | several | - | - | -
SERt2rpp: L-serine reversible transport via proton symport (periplasm) | H+ [periplasm] + L-Serine [periplasm] ⇌ H+ [cytosol] + L-Serine [cytosol] | several | - | - | -
SERt4pp: L-serine via sodium symport (periplasm) | Sodium [periplasm] + L-Serine [periplasm] → Sodium [cytosol] + L-Serine [cytosol] | several | - | WP_003563595.1 | -
THRt4pp: L-threonine  via sodium symport (periplasm) | Sodium [periplasm] + L-Threonine [periplasm] → Sodium [cytosol] + L-Threonine [cytosol] | several | - | WP_003563595.1 | -
CITt3pp: Citrate transport out via proton antiport (periplasm) | Citrate [cytosol] + H+ [periplasm] → H+ [cytosol] + Citrate [periplasm] | several | - | - | -
CITt_kt: CITt kt | Citrate [periplasm] + H+ [periplasm] → Citrate [cytosol] + H+ [cytosol] | several | - | WP_003579853.1 | -
CYSabc2pp: L-cysteine export via ABC system (cytoplasm to periplasm) | ATP [cytosol] + L-Cysteine [cytosol] + H2O [cytosol] → ADP [cytosol] + H+ [cytosol] + Phosphate [cytosol] + L-Cysteine [periplasm] | several | 3.6.3.21 | WP_003571227.1 and WP_003661903.1 | -
CYSabcpp: L-cysteine uptake via ABC system (periplasm) | ATP [cytosol] + H2O [cytosol] + L-Cysteine [periplasm] → ADP [cytosol] + L-Cysteine [cytosol] + H+ [cytosol] + Phosphate [cytosol] | several | 3.6.3.21 | WP_003597676.1 and WP_003661049.1 and WP_016377399.1 | -
GTHRDabc2pp: Glutathione export via ABC system (cytoplasm to periplasm) | ATP [cytosol] + Reduced glutathione [cytosol] + H2O [cytosol] → ADP [cytosol] + H+ [cytosol] + Phosphate [cytosol] + Reduced glutathione [periplasm] | several | - | WP_011674545.1 or (WP_003571227.1 and WP_003661903.1) | -
GTHRDabcpp: Reduced glutathione via ABC system (periplasm) | ATP [cytosol] + H2O [cytosol] + Reduced glutathione [periplasm] → ADP [cytosol] + Reduced glutathione [cytosol] + H+ [cytosol] + Phosphate [cytosol] | several | - | - | -
MELIBt2pp: Melibiose transport in via symport (periplasm) | H+ [periplasm] + Melibiose [periplasm] → H+ [cytosol] + Melibiose [cytosol] | several | - | WP_003591108.1 | -
MELIBt3ipp: Melibiose transport in via antiport (periplasm) | Melibiose [cytosol] + H+ [periplasm] → H+ [cytosol] + Melibiose [periplasm] | several | - | - | -

Genes: WP_003566099.1, WP_003562776.1, WP_003661551.1, WP_016365819.1, WP_003603333.1, WP_003662146.1, WP_003565999.1, WP_003566007.1, WP_003566041.1, WP_003568216.1, WP_003577029.1, WP_003579853.1, WP_003571227.1, WP_003661903.1, WP_003597676.1, WP_003661049.1, WP_016377399.1, WP_003662959.1, WP_003565453.1, WP_003567005.1, WP_011674545.1, WP_003661841.1, WP_003567455.1, WP_003661692.1, WP_016383785.1, WP_003573317.1, WP_003591108.1, WP_003564926.1, WP_003662794.1, WP_003662791.1, WP_003661596.1, WP_003563595.1